Streptomycin biosynthesis in Dialister sp. CAG:486
Subsystem of 1262870.0 (lanl/friendlyNets), a genome-scale metabolic model of Dialister sp. CAG:486. It holds 4 reactions and 7 genes.
The model file names no subsystems; reactions are grouped by the subsystem or pathway that their identifiers have in BiGG, VMH, KEGG or MetaCyc, so a group may be only a fragment of its pathway.

1. dTTP:alpha-D-glucose-1-phosphate thymidylyltransferase (rxn01675_c0), EC 2.7.7.24
   Glucose-1-phosphate + TTP -> PPi + dTDPglucose  (cytosol)
   Genes: CDA47936.1 or CDA47968.1 or CDA47969.1 or CDA47971.1

2. dTDPglucose 4,6-hydro-lyase (rxn01997_c0), EC 4.2.1.46
   dTDPglucose -> H2O + dTDP-4-oxo-6-deoxy-D-glucose  (cytosol)
   Genes: CDA47973.1

3. dTDP-4-dehydro-6-deoxy-D-glucose 3,5-epimerase (rxn02000_c0), EC 5.1.3.13
   dTDP-4-oxo-6-deoxy-D-glucose <-> dTDP-4-oxo-L-rhamnose  (cytosol)
   Genes: CDA47977.1

4. dTDP-6-deoxy-L-mannose:NADP+ 4-oxidoreductase (rxn02003_c0), EC 1.1.1.133
   dTDP-rhamnose + NADP <-> NADPH + H+ + dTDP-4-oxo-L-rhamnose  (cytosol)
   Genes: CDA47975.1